One subsystem of AGORA2 Bacteroides xylanisolvens XB1A, a genome-scale metabolic model of Bacteroides xylanisolvens XB1A, version 2.01: 14 reactions and 16 genes.

1. arabinose-5-phosphate isomerase, EC 5.3.1.13
   D-ribulose 5-phosphate(2-) ⇌ D-Arabinose 5-phosphate  (cytosol)
   Genes: 657309.4.peg.1346

2. altronate hydrolase, EC 4.2.1.7
   D-Altronate → 2-Dehydro-3-deoxy-D-gluconate + Water  (cytosol)
   Genes: 657309.4.peg.3160

3. 2-dehydro-3-deoxygluconokinase, EC 2.7.1.178, 2.7.1.45
   2-Dehydro-3-deoxy-D-gluconate + ATP → 2-Dehydro-3-deoxy-D-gluconate 6-phosphate + ADP + proton  (cytosol)
   Genes: 657309.4.peg.3914

4. L-arabinose isomerase, EC 5.3.1.4
   L-arabinose ⇌ L-Ribulose  (cytosol)
   Genes: 657309.4.peg.337

5. glucuronate isomerase (D-glucuronate), EC 5.3.1.12
   D-glucuronate ⇌ D-Fructuronate  (cytosol)
   Genes: 657309.4.peg.4116 and 657309.4.peg.4122

6. Mannonate oxidoreductase, EC 1.1.1.57
   D-Mannonate + Nicotinamide adenine dinucleotide ⇌ D-Fructuronate + proton + Nicotinamide adenine dinucleotide - reduced  (cytosol)
   Genes: 657309.4.peg.3420

7. glucuronate isomerase (D-galacturonate), EC 5.3.1.12
   D-Galacturonate ⇌ D-Tagaturonate  (cytosol)
   Genes: 657309.4.peg.4116 and 657309.4.peg.4122

8. tagaturonate reductase, EC 1.1.1.58
   D-Altronate + Nicotinamide adenine dinucleotide ⇌ proton + Nicotinamide adenine dinucleotide - reduced + D-Tagaturonate  (cytosol)
   Genes: 657309.4.peg.4114

9. D-mannonate hydrolyase, EC 4.2.1.8
   D-Mannonate → 2-Dehydro-3-deoxy-D-gluconate + Water  (cytosol)
   Genes: 657309.4.peg.3419

10. L-ribulose-5-phosphate 3-epimerase, EC 5.1.3.22, 5.-.-.-
   L-Ribulose 5-phosphate ⇌ L-Xylulose 5-phosphate  (cytosol)
   Genes: 657309.4.1891_38.peg

11. L-ribulose-phosphate 4-epimerase, EC 5.1.3.4
   L-Ribulose 5-phosphate ⇌ D-xylulose 5-phosphate(2-)  (cytosol)
   Genes: 657309.4.peg.338

12. Rhamnulokinase, EC 2.7.1.5
   ATP + L-xylulose ⇌ ADP + proton + L-Xylulose 1-phosphate  (cytosol)
   Genes: 657309.4.peg.3803

13. UDPglucoseNAD+ oxidoreductase, EC 1.1.1.22
   Water + 2 Nicotinamide adenine dinucleotide + UDPglucose ⇌ 3 proton + 2 Nicotinamide adenine dinucleotide - reduced + UDP-D-glucuronate  (cytosol)
   Genes: 657309.4.peg.2721 or 657309.4.peg.383 or 657309.4.peg.4108

14. xylose isomerase, EC 5.3.1.5
   aldehydo-D-xylose ⇌ D-xylulose  (cytosol)
   Genes: 657309.4.peg.4168

Genes: 657309.4.peg.1346, 657309.4.peg.3160, 657309.4.peg.337, 657309.4.peg.3914, 657309.4.peg.4116, 657309.4.peg.4122, 657309.4.peg.3420, 657309.4.peg.3419, 657309.4.1891_38.peg, 657309.4.peg.338, 657309.4.peg.3803, 657309.4.peg.4114, 657309.4.peg.2721, 657309.4.peg.383, 657309.4.peg.4108, 657309.4.peg.4168

Subsystem: Pentose and glucuronate interconversions